# Degradation of aromatic compounds - Salmonella enterica subsp. enterica serovar Typhimurium 138736
KEGG pathway seni01220
Organism: Salmonella enterica subsp. enterica serovar Typhimurium 138736 (Prokaryotes > Bacteria > Enterobacteria > Salmonella)
Derived from the reference map by orthology, which does not show that the pathway is active here.
Class: Pathway map

Microorganisms are known to be capable of degrading diverse chemical substances including man-made chemicals in the environment that are mostly aromatic compounds. This diagram illustrates combination patterns of reaction modules for biodegradation of aromatic compounds, consisting of three main types of ring dihydroxylation modules, followed by meta- or ortho-cleavage modules, together with an optional preprocessing module for converting methyl group to carboxyl group on the aromatic ring.

Homoprotocatechuate degradation, homoprotocatechuate => 2-oxohept-3-enedioate (module M00533, complete in this genome)
(1) 3,4-Dihydroxyphenylacetate => 2-Hydroxy-5-carboxymethylmuconate semialdehyde. 3,4-Dihydroxyphenylacetate + Oxygen <=> 2-Hydroxy-5-carboxymethylmuconate semialdehyde (R03303, EC 1.13.11.15). Catalysed by 3,4-dihydroxyphenylacetate 2,3-dioxygenase: CY43_05635.
(2) 2-Hydroxy-5-carboxymethylmuconate semialdehyde => 5-Carboxymethyl-2-hydroxymuconate. 2-Hydroxy-5-carboxymethylmuconate semialdehyde + NAD+ + H2O <=> 5-Carboxymethyl-2-hydroxymuconate + NADH + H+ (R04418, EC 1.2.1.60). Catalysed by 5-carboxymethyl-2-hydroxymuconic-semialdehyde dehydrogenase: CY43_05630.
(3) 5-Carboxymethyl-2-hydroxymuconate <=> 5-Carboxy-2-oxohept-3-enedioate (R04379, EC 5.3.3.10). Catalysed by 5-carboxymethyl-2-hydroxymuconate isomerase: CY43_05640.
(4) 5-Carboxy-2-oxohept-3-enedioate => 2-Hydroxyhepta-2,4-dienedioate. 5-Carboxy-2-oxohept-3-enedioate <=> 2-Hydroxyhepta-2,4-dienedioate + CO2 (R04380, EC 4.1.1.68). Catalysed by 5-oxopent-3-ene-1,2,5-tricarboxylate decarboxylase / 2-hydroxyhepta-2,4-diene-1,7-dioate isomerase: CY43_05625.
(5) 2-Hydroxyhepta-2,4-dienedioate => 2-Oxohept-3-enedioate. 2-Oxohept-3-enedioate <=> 2-Hydroxyhepta-2,4-dienedioate (R04134, EC 5.3.3.-). Catalysed by 5-oxopent-3-ene-1,2,5-tricarboxylate decarboxylase / 2-hydroxyhepta-2,4-diene-1,7-dioate isomerase: CY43_05625.

Further reactions
  Acetaldehyde => Acetyl-CoA. Acetaldehyde + CoA + NAD+ <=> Acetyl-CoA + NADH + H+ (R00228, EC 1.2.1.10). Catalysed by acetaldehyde dehydrogenase / alcohol dehydrogenase: CY43_08935.
  Phenol => 4-Hydroxybenzoate. 4-Hydroxybenzoate <=> Phenol + CO2 (R01238, EC 4.1.1.61). Catalysed by vanillate/4-hydroxybenzoate decarboxylase subunit C: CY43_15250; flavin prenyltransferase: CY43_12610, CY43_15245; vanillate/4-hydroxybenzoate decarboxylase subunit D: CY43_15255.
  4-Hydroxyphenylacetate => 3,4-Dihydroxyphenylacetate. 4-Hydroxyphenylacetate + Oxygen + NADH + H+ <=> 3,4-Dihydroxyphenylacetate + NAD+ + H2O (R02698, EC 1.14.14.9). Catalysed by 4-hydroxyphenylacetate 3-monooxygenase: CY43_05615; flavin reductase (NADH): hpaC (CY43_05610).
  1-Hydroxymethylnaphthalene => 1-Naphthaldehyde. 1-Hydroxymethylnaphthalene + NAD+ <=> 1-Naphthaldehyde + NADH + H+ (R06917, EC 1.1.1.1). Catalysed by S-(hydroxymethyl)glutathione dehydrogenase / alcohol dehydrogenase: CY43_08305; acetaldehyde dehydrogenase / alcohol dehydrogenase: CY43_08935; alcohol dehydrogenase, propanol-preferring: adhP (CY43_08000); alcohol dehydrogenase: CY43_21145.
  (2-Naphthyl)methanol => 2-Naphthaldehyde. (2-Naphthyl)methanol + NAD+ <=> 2-Naphthaldehyde + NADH + H+ (R06927, EC 1.1.1.1). Catalysed by S-(hydroxymethyl)glutathione dehydrogenase / alcohol dehydrogenase: CY43_08305; acetaldehyde dehydrogenase / alcohol dehydrogenase: CY43_08935; alcohol dehydrogenase, propanol-preferring: adhP; alcohol dehydrogenase: CY43_21145.

Modules complete in this genome
  Homoprotocatechuate degradation, homoprotocatechuate => 2-oxohept-3-enedioate (M00533)
